Pyruvate metabolism in Collinsella aerofaciens
Subsystem of 74426.0 (lanl/friendlyNets), a genome-scale metabolic model of Collinsella aerofaciens. It holds 6 reactions and 7 genes.
The model file names no subsystems; reactions are grouped by the subsystem or pathway that their identifiers have in BiGG, VMH, KEGG or MetaCyc, so a group may be only a fragment of its pathway.

- 2 Cytochrome c3+ + D-Lactate <=> 2 Cytochrome c2+ + Pyruvate + 2 H+ in the cytosol. (R)-Lactate:ferricytochrome-c 2-oxidoreductase (EC 1.1.2.4), encoded by WP_138111949.1.
- ATP + Phosphate + Pyruvate => PPi + AMP + Phosphoenolpyruvate + 2 H+ in the cytosol. ATP:pyruvate,phosphate phosphotransferase (EC 2.7.9.1), encoded by WP_138112694.1.
- Phosphate + Oxaloacetate + H+ <=> H2O + CO2 + Phosphoenolpyruvate in the cytosol. phosphate:oxaloacetate carboxy-lyase (adding phosphate;phosphoenolpyruvate-forming) (EC 4.1.1.31), encoded by WP_225094236.1.
- H2O + Acetylphosphate => Phosphate + Acetate + H+ in the cytosol. Acetyl phosphate phosphohydrolase (EC 3.6.1.7), encoded by WP_138112068.1 or WP_138113785.1.
- Acetyl-CoA + Formate => CoA + Pyruvate in the cytosol. Acetyl-CoA:formate C-acetyltransferase (EC 2.3.1.54), encoded by WP_117583521.1 or WP_035137643.1.
- D-Lactate => L-Lactate in the cytosol. lactate racemase (EC 5.1.2.1), no gene assigned.